De Novo Triacylglycerol Biosynthesis TG(20:0/22:2(13Z,16Z)/20:4(5Z,8Z,11Z,14Z)) (SMP0019284, PW020159)

Organism: Homo sapiens
Category: Metabolite Pathway / Metabolic

Description
A triglyceride (TG, triacylglycerol, TAG, or triacylglyceride) is an ester derived from glycerol and three fatty acids. Triglycerides are the main constituents of body fat in humans and other animals, as well as vegetable fat. They are also present in the blood to enable the bidirectional transference of adipose fat and blood glucose from the liver, and are a major component of human skin oils. (Wikipedia) De novo biosynthesis of triglycerides is also known as the phosphatidic acid pathway, and it is mainly associated with the liver and adipose tissue. All membrane-localized enzymes are coloured dark green in the image. First, dihydroxyacetone phosphate (or glycerone phosphate) from glycolysis is used by the cytosolic enzyme glycerol-3-phosphate dehydrogenase [NAD(+)] to synthesize sn-glycerol 3-phosphate. Second, the mitochondrial outer membrane enzyme glycerol-3-phosphate acyltransferase esterifies an acyl-group to the sn-1 position of sn-glycerol 3-phosphate to form 1-acyl-sn-glycerol 3-phosphate (lysophosphatidic acid or LPA). The next three steps are localized to the endoplasmic reticulum membrane. The enzyme 1-acyl-sn-glycerol-3-phosphate acyltransferase converts LPA into phosphatidic acid (1,2-diacyl-sn-glycerol 3-phosphate) by esterifying an acyl-group to the sn-2 position of the glycerol backbone. Next, magnesium-dependent phosphatidate phosphatase catalyzes the conversion of phosphatidic acid into diacylglycerol. Last, the enzyme diacylglycerol O-acyltransferase synthesizes triacylglycerol from diacylglycerol and a fatty acyl-CoA.

Proteins
Glycerol-3-phosphate acyltransferase 1, mitochondrial (GPAM, Q9HCL2); Glycerol-3-phosphate dehydrogenase [NAD(+)], cytoplasmic (GPD1, P21695); 1-acyl-sn-glycerol-3-phosphate acyltransferase alpha (AGPAT1, Q99943); Diacylglycerol O-acyltransferase 1 (DGAT1, O75907); Phosphatidate phosphatase LPIN1 (LPIN1, Q14693)

Metabolites
Arachidonyl-CoA; Coenzyme A; DG(20:0/22:2(13Z,16Z)/0:0); Dihydroxyacetone phosphate; Docosadienoyl-CoA; Eicosanoyl-CoA; Glycerol 3-phosphate; Hydrogen Ion; LPA(20:0/0:0); NAD; NADH; PA(20:0/22:2(13Z,16Z)); Phosphate; TG(20:0/22:2(13Z,16Z)/20:4(5Z,8Z,11Z,14Z)); Water

Reactions
1. NADH + Dihydroxyacetone phosphate + Hydrogen Ion => NAD + Glycerol 3-phosphate; enzyme: Glycerol-3-phosphate dehydrogenase [NAD(+)], cytoplasmic (GPD1)
2. Eicosanoyl-CoA + Glycerol 3-phosphate => Coenzyme A + LPA(20:0/0:0); enzyme: Glycerol-3-phosphate acyltransferase 1, mitochondrial (GPAM)
3. LPA(20:0/0:0) + Docosadienoyl-CoA => Coenzyme A + PA(20:0/22:2(13Z,16Z)); enzyme: 1-acyl-sn-glycerol-3-phosphate acyltransferase alpha (AGPAT1)
4. Water + PA(20:0/22:2(13Z,16Z)) => DG(20:0/22:2(13Z,16Z)/0:0) + Phosphate; enzyme: Phosphatidate phosphatase LPIN1 (LPIN1)
5. Arachidonyl-CoA + DG(20:0/22:2(13Z,16Z)/0:0) => Coenzyme A + TG(20:0/22:2(13Z,16Z)/20:4(5Z,8Z,11Z,14Z)); enzyme: Diacylglycerol O-acyltransferase 1 (DGAT1)

Linked pathways
Glycolysis via Dihydroxyacetone phosphate

References
PMID 18238778, PMID 21873652, PMID 16214399, PMID 8944226, PMID 24549054, PMID 7772607, PMID 14702039, PMID 17974005